One subsystem of Pseudoalteromonas haloplanktis TAC125 SEED model (ModelSEED/ProjectNotebooks), a genome-scale metabolic model of Pseudoalteromonas translucida TAC125: 7 reactions and 10 genes.

1. L-aspartate:L-glutamine amido-ligase (AMP-forming), EC 6.3.5.4
   H2O + ATP + L-Aspartate + L-Glutamine → PPi + AMP + L-Glutamate + L-Asparagine  (cytosol)
   Genes: peg.1028

2. L-Glutamate:NADP+ oxidoreductase (transaminating), EC 1.4.1.13
   NADP + 2 L-Glutamate ⇌ NADPH + 2-Oxoglutarate + L-Glutamine + H+  (cytosol)
   Genes: peg.3164 and peg.3165

3. L-Glutamate:NAD+ oxidoreductase (deaminating), EC 1.4.1.2
   H2O + NAD + L-Glutamate ⇌ NADH + NH3 + 2-Oxoglutarate + H+  (cytosol)
   Genes: peg.1778

4. L-Aspartate:2-oxoglutarate aminotransferase, EC 2.6.1.1
   2-Oxoglutarate + L-Aspartate ⇌ L-Glutamate + Oxaloacetate  (cytosol)
   Genes: peg.1009 or peg.118 or peg.1651

5. L-Glutamate:ammonia ligase (ADP-forming), EC 6.3.1.2
   ATP + NH3 + L-Glutamate → ADP + Phosphate + L-Glutamine + H+  (cytosol)
   Genes: peg.251

6. L-Glutamate:ferredoxin oxidoreductase (transaminating), EC 1.4.7.1
   2 L-Glutamate + 2 Oxidizedferredoxin ⇌ 2-Oxoglutarate + L-Glutamine + 2 H+ + 2 Reducedferredoxin  (cytosol)
   Genes: peg.2637

7. L-Glutamate racemase, EC 5.1.1.3
   L-Glutamate ⇌ D-Glutamate  (cytosol)
   Genes: peg.89

Genes: peg.1028, peg.3164, peg.3165, peg.251, peg.89, peg.1778, peg.1009, peg.118, peg.1651, peg.2637

Subsystem: Glutamine, Glutamate, Aspartate and Asparagine Biosynthesis